Pentose phosphate pathway in an organism or community that the file does not name
Subsystem of SRR9220006.asm1 (Gibbons-Lab/2021_microbiome_course_data), a genome-scale metabolic model of an organism or community that the file does not name. It holds 14 reactions and 13 genes.
The model file names no subsystems; reactions are grouped by the subsystem or pathway that their identifiers have in BiGG, VMH, KEGG or MetaCyc, so a group may be only a fragment of its pathway.

- Sedoheptulose 1,7-bisphosphate <=> Dihydroxyacetone phosphate + D-Erythrose 4-phosphate in the cytosol. Sedoheptulose 1,7-bisphosphate D-glyceraldehyde-3-phosphate-lyase (EC 4.1.2.13), encoded by k141_31_86.
- Glyceraldehyde 3-phosphate + Sedoheptulose 7-phosphate <=> D-Erythrose 4-phosphate + D-Fructose 6-phosphate in the cytosol. Transaldolase (EC 2.2.1.2), encoded by k141_22_69.
- D-Erythrose 4-phosphate + D-Xylulose 5-phosphate <=> D-Fructose 6-phosphate + Glyceraldehyde 3-phosphate in the cytosol. Transketolase (EC 2.2.1.1), encoded by k141_22_70.
- Alpha-D-Ribose 5-phosphate + D-Xylulose 5-phosphate <=> Glyceraldehyde 3-phosphate + Sedoheptulose 7-phosphate in the cytosol. Transketolase (EC 2.2.1.1), encoded by k141_22_70.
- D-Glucose 6-phosphate + NADP+ <=> 6-phospho-D-glucono-1,5-lactone + H+ + NADPH in the cytosol. Glucose 6-phosphate dehydrogenase (EC 1.1.1.363, 1.1.1.49), encoded by k141_10_5.
- 6-phospho-D-glucono-1,5-lactone + H2O => 6-Phospho-D-gluconate + H+ in the cytosol. 6-phosphogluconolactonase (EC 3.1.1.31), encoded by k141_10_7 or k141_1_23.
- 6-Phospho-D-gluconate => 2-Dehydro-3-deoxy-D-gluconate 6-phosphate + H2O in the cytosol. 6-phosphogluconate dehydratase (EC 4.2.1.12), encoded by k141_27_83 or k141_6_55.
- 2-Dehydro-3-deoxy-D-gluconate 6-phosphate => Glyceraldehyde 3-phosphate + Pyruvate in the cytosol. 2-dehydro-3-deoxy-phosphogluconate aldolase (EC 4.1.2.14, 4.1.2.55), no gene assigned.
- 6-Phospho-D-gluconate + NADP+ => CO2 + NADPH + D-Ribulose 5-phosphate in the cytosol. Phosphogluconate dehydrogenase (EC 1.1.1.351, 1.1.1.44), encoded by k141_10_2.
- D-Ribulose 5-phosphate <=> D-Xylulose 5-phosphate in the cytosol. Ribulose 5-phosphate 3-epimerase (EC 5.1.3.1), encoded by k141_22_112.
- Phosphate + D-Xylulose 5-phosphate => Acetyl phosphate + Glyceraldehyde 3-phosphate + H2O in the cytosol. Phosphoketolase (xylulose-5-phosphate utilizing), encoded by k141_10_81.
- Alpha-D-Ribose 5-phosphate <=> D-Ribulose 5-phosphate in the cytosol. Ribose-5-phosphate isomerase (EC 5.3.1.6), encoded by k141_31_422.
- D-Glucose 6-phosphate <=> Beta D glucose 6 phosphate in the cytosol. Glucose 6 phosphate isomerase (EC 5.1.3.15, 5.3.1.9), encoded by k141_31_293.
- Beta D glucose 6 phosphate + NADP+ => 6-phospho-D-glucono-1,5-lactone + H+ + NADPH in the cytosol. Beta-D-Glucose-6-phosphate NADP+ 1-oxoreductase (EC 1.1.1.363, 1.1.1.49), encoded by k141_10_5.

Genes: k141_27_83, k141_6_55, k141_31_86, k141_10_5, k141_31_293, k141_10_2, k141_10_7, k141_1_23, k141_10_81, k141_22_112, k141_31_422, k141_22_69, k141_22_70